lipid IVA biosynthesis (P. gingivalis) in an organism or community that the file does not name
Subsystem of Andres (Talon-Jost/SynCom), a genome-scale metabolic model of an organism or community that the file does not name. It holds 6 reactions and 6 genes.

1. (R)-3-Hydroxytetradecanoly-[acyl-carrier-protein]:UDP-N-acetyl-glucosamine 3-O-(3-hydroxytetradecanoyl)transferase (rxn06729_c0), EC 2.3.1.129
   UDP-N-acetylglucosamine + HMA → UDP-3-O-(beta-hydroxymyristoyl)-N-acetylglucosamine + ACP  (cytosol)
   Genes: gnl_DSMZ_unitig_0_quiver_consensus_1338174_1338947

2. UDP-3-O-[(3R)-3-hydroxymyristoyl]-N-acetylglucosamine amidohydrolase (rxn03146_c0), EC 3.5.1.108
   H2O + UDP-3-O-(beta-hydroxymyristoyl)-N-acetylglucosamine ⇌ Acetate + UDP-3-O-(beta-hydroxymyristoyl)-D-glucosamine  (cytosol)
   Genes: gnl_DSMZ_unitig_0_quiver_consensus_5823687_5822779

3. (3R)-3-hydroxymyristoyl-[acyl-carrier protein]:UDP-3-O-[(3R)-3-hydroxymyristoyl]-alpha-D-glucosamine N-acetyltransferase (rxn06723_c0), EC 2.3.1.191
   UDP-3-O-(beta-hydroxymyristoyl)-D-glucosamine + HMA → H+ + UDP-2,3-bis(3-hydroxytetradecanoyl)glucosamine + ACP  (cytosol)
   Genes: gnl_DSMZ_unitig_0_quiver_consensus_1336572_1337624

4. UDP-2,3-bis[(3R)-3-hydroxymyristoyl]-alpha-D-glucosamine 2,3-bis[(3R)-3-hydroxymyristoyl]-beta-D-glucosaminyl 1-phosphate phosphohydrolase (rxn03130_c0), EC 3.6.1.54
   H2O + UDP-2,3-bis(3-hydroxytetradecanoyl)glucosamine → 2 H+ + UMP + Lipid X  (cytosol)
   Genes: gnl_DSMZ_unitig_0_quiver_consensus_4543994_4544743

5. UDP-2,3-bis(3-hydroxytetradecanoyl)glucosamine:2,3-bis-(3-hydroxytetradecanoyl)-alpha-D-glucosaminyl-1-phosphate 2,3-bis(3-hydroxytetradecanoyl)-glucosaminyltransferase (rxn03159_c0), EC 2.4.1.182
   UDP-2,3-bis(3-hydroxytetradecanoyl)glucosamine + Lipid X ⇌ UDP + Lipid A disaccharide  (cytosol)
   Genes: gnl_DSMZ_unitig_0_quiver_consensus_1338953_1340080

6. ATP:2,3,2',3'-tetrakis(3-hydroxytetradecanoyl)-D-glucosaminyl-beta-D-1,6-glucosaminyl-alpha-phosphate 4-O'-phosphotransferase (rxn03181_c0), EC 2.7.1.130
   ATP + Lipid A disaccharide → H+ + ADP + Lipid IV(A)  (cytosol)
   Genes: gnl_DSMZ_unitig_0_quiver_consensus_1949090_1950067

Genes: gnl_DSMZ_unitig_0_quiver_consensus_4543994_4544743, gnl_DSMZ_unitig_0_quiver_consensus_5823687_5822779, gnl_DSMZ_unitig_0_quiver_consensus_1338953_1340080, gnl_DSMZ_unitig_0_quiver_consensus_1949090_1950067, gnl_DSMZ_unitig_0_quiver_consensus_1336572_1337624, gnl_DSMZ_unitig_0_quiver_consensus_1338174_1338947